# Cardiolipin Biosynthesis CL(20:2(11Z,14Z)/18:0/18:1(9Z)/20:2(11Z,14Z)) (SMP0238213)

Organism: Homo sapiens
Category: Metabolite Pathway / Metabolic

## Reactions among these elements
1. Dihydroxyacetone phosphate + NADH => Glycerol 3-phosphate + NAD; catalyst: Glycerol-3-phosphate dehydrogenase [NAD(+)], cytoplasmic (GPD1)
2. Eicosadienoyl-CoA + Glycerol 3-phosphate => Coenzyme A + LysoPA(20:2(11Z,14Z)/0:0); catalyst: Glycerol-3-phosphate acyltransferase (GPAM)

## Proteins
Glycerol-3-phosphate dehydrogenase [NAD(+)], cytoplasmic (GPD1, P21695); 1-Acyl-sn-glycerol-3-phosphate acyltransferase epsilon (AGPAT5, Q9NUQ2); Phosphatidate cytidylyltransferase 2 (CDS2, O95674); CDP-diacylglycerol--glycerol-3-phosphate 3-phosphatidyltransferase, mitochondrial (PGS1, Q32NB8); Phosphatidylglycerophosphatase and protein-tyrosine phosphatase 1 (PTPMT1, Q8WUK0); Cardiolipin synthase (CRLS1, Q9UJA2); Glycerol-3-phosphate acyltransferase

## Genes in the diagram
GPAM

## Metabolites
Coenzyme A; Cytidine monophosphate; Cytidine triphosphate; Dihydroxyacetone phosphate; Eicosadienoyl-CoA; Glycerol 3-phosphate; Hydrogen Ion; LysoPA(20:2(11Z,14Z)/0:0); NAD; NADH; PA(20:2(11Z,14Z)/18:0); PG(16:0/16:0); Phosphate; Pyrophosphate; Stearoyl-CoA; Water

## Description
Cardiolipin (CL) is an important component of the inner mitochondrial membrane where it constitutes about 20% of the total lipid composition. It is essential for the optimal function of numerous enzymes that are involved in mitochondrial energy metabolism (Wikipedia). Cardiolipin biosynthesis occurs mainly in the mitochondria, but there also exists an alternative synthesis route for CDP-diacylglycerol that takes place in the endoplasmic reticulum. This second route may supplement this pathway. All membrane-localized enzymes are coloured dark green in the image. First, dihydroxyacetone phosphate (or glycerone phosphate) from glycolysis is used by the cytosolic enzyme glycerol-3-phosphate dehydrogenase [NAD(+)] to synthesize sn-glycerol 3-phosphate. Second, the mitochondrial outer membrane enzyme glycerol-3-phosphate acyltransferase esterifies an acyl-group to the sn-1 position of sn-glycerol 3-phosphate to form 1-acyl-sn-glycerol 3-phosphate (lysophosphatidic acid or LPA). Third, the enzyme 1-acyl-sn-glycerol-3-phosphate acyltransferase converts LPA into phosphatidic acid (PA or 1,2-diacyl-sn-glycerol 3-phosphate) by esterifying an acyl-group to the sn-2 position of the glycerol backbone. PA is then transferred to the inner mitochondrial membrane to continue cardiolipin synthesis. Fourth, magnesium-dependent phosphatidate cytidylyltransferase catalyzes the conversion of PA into CDP-diacylglycerol. Fifth, CDP-diacylglycerol--glycerol-3-phosphate 3-phosphatidyltransferase synthesizes phosphatidylglycerophosphate (PGP). Sixth, phosphatidylglycerophosphatase and protein-tyrosine phosphatase dephosphorylates PGP to form phosphatidylglycerol (PG). Last, cardiolipin synthase catalyzes the synthesis of cardiolipin by transferring a phosphatidyl group from a second CDP-diacylglycerol to PG. It requires a divalent metal cation cofactor.

## References
PMID 16678169, PMID 21173190, PMID 22409430, PMID 16460752, PMID 24549054, PMID 7772607, PMID 14702039, PMID 17974005